v1 (niazchebuet/mazie_CH): Reactions with no subsystem (part 25 of 94)
Organism: Zea mays
2256 reactions and 3193 genes.

reaction | equation | compartment | EC | gene rule | PMID
MR00284[q] | NADH + H+ + 5-Hydroxyindole_Acetaldehyde ⇌ NAD + 5-hydroxytryptophol |  Mesophyll plastid | - | LOC100194367 or LOC100284821 or LOC100194367 or GRMZM2G344911 or LOC100194367 or GRMZM2G445384 or LOC100194367 or LOC100284583 or LOC100194367 or GRMZM2G316789 or LOC100194367 or LOC103653744 or LOC100194367 or LOC100281855 or LOC100194367 or LOC103655008 or LOC100194367 or LOC103650303 or LOC100194367 or LOC100273624 or LOC100194367 or GRMZM2G358051 or LOC100194367 or LOC100383092 or LOC100194367 or GRMZM2G118183 or LOC100194367 or GRMZM2G416110 or LOC100194367 or LOC100273168 or LOC100194367 or LOC103504713 or LOC100194367 or GRMZM2G059361 or LOC100194367 or LOC100272980 or LOC100194367 or LOC100272980 or LOC100194367 or LOC100272665 or LOC100194367 or LOC103639250 or LOC100194367 or LOC100282854 or LOC100194367 or LOC100384630 or LOC100194367 or LOC100381485 or LOC100194367 or LOC103633384 or LOC100194367 or LOC100216664 or LOC100194367 or LOC100280106 or LOC100194367 or LOC103629782 or LOC100194367 or LOC100273876 or LOC100194367 or LOC100282128 or LOC100194367 or LOC100284029 or LOC100194367 or LOC100274506 or LOC100194367 or LOC100277072 or LOC100194367 or gl8 or LOC100194367 or LOC542459 or LOC100194367 or LOC542364 or LOC100194367 or LOC100382854 or LOC100194367 or LOC103653730 or LOC100194367 or LOC100272578 or LOC100194367 or GRMZM2G005107 or LOC100194367 or LOC100191925 or LOC100194367 or LOC100286255 or LOC100194367 or LOC103646607 or LOC100194367 or LOC103646611 or LOC100194367 or LOC100282413 or LOC100194367 or LOC103648195 or LOC100194367 or LOC103648197 or LOC100194367 or LOC100273217 or LOC100194367 or LOC100193894 or LOC100194367 or LOC100282692 or LOC100194367 or ts2 or LOC100194367 or LOC100192507 or LOC100194367 or LOC100272357 or LOC100194367 or LOC100383565 or LOC100194367 or LOC100286139 or LOC100194367 or LOC542363 or LOC100194367 or LOC103644286 or LOC100284821 or GRMZM2G344911 or LOC100284821 or GRMZM2G445384 or LOC100284821 or LOC100284583 or LOC100284821 or GRMZM2G316789 or LOC100284821 or LOC103653744 or LOC100284821 or LOC100281855 or LOC100284821 or LOC103655008 or LOC100284821 or LOC103650303 or LOC100284821 or LOC100273624 or LOC100284821 or GRMZM2G358051 or LOC100284821 or LOC100383092 or LOC100284821 or GRMZM2G118183 or LOC100284821 or GRMZM2G416110 or LOC100284821 or LOC100273168 or LOC100284821 or LOC103504713 or LOC100284821 or GRMZM2G059361 or LOC100284821 or LOC100272980 or LOC100284821 or LOC100272980 or LOC100284821 or LOC100272665 or LOC100284821 or LOC103639250 or LOC100284821 or LOC100282854 or LOC100284821 or LOC100384630 or LOC100284821 or LOC100381485 or LOC100284821 or LOC103633384 or LOC100284821 or LOC100216664 or LOC100284821 or LOC100280106 or LOC100284821 or LOC103629782 or LOC100284821 or LOC100273876 or LOC100284821 or LOC100282128 or LOC100284821 or LOC100284029 or LOC100284821 or LOC100274506 or LOC100284821 or LOC100277072 or LOC100284821 or gl8 or LOC100284821 or LOC542459 or LOC100284821 or LOC542364 or LOC100284821 or LOC100382854 or LOC100284821 or LOC103653730 or LOC100284821 or LOC100272578 or LOC100284821 or GRMZM2G005107 or LOC100284821 or LOC100191925 or LOC100284821 or LOC100286255 or LOC100284821 or LOC103646607 or LOC100284821 or LOC103646611 or LOC100284821 or LOC100282413 or LOC100284821 or LOC103648195 or LOC100284821 or LOC103648197 or LOC100284821 or LOC100273217 or LOC100284821 or LOC100193894 or LOC100284821 or LOC100282692 or LOC100284821 or ts2 or LOC100284821 or LOC100192507 or LOC100284821 or LOC100272357 or LOC100284821 or LOC100383565 or LOC100284821 or LOC100286139 or LOC100284821 or LOC542363 or LOC100284821 or LOC103644286 or GRMZM2G344911 or GRMZM2G445384 or GRMZM2G344911 or LOC100284583 or GRMZM2G344911 or GRMZM2G316789 or GRMZM2G344911 or LOC103653744 or GRMZM2G344911 or LOC100281855 or GRMZM2G344911 or LOC103655008 or GRMZM2G344911 or LOC103650303 or GRMZM2G344911 or LOC100273624 or GRMZM2G344911 or GRMZM2G358051 or GRMZM2G344911 or LOC100383092 or GRMZM2G344911 or GRMZM2G118183 or GRMZM2G344911 or GRMZM2G416110 or GRMZM2G344911 or LOC100273168 or GRMZM2G344911 or LOC103504713 or GRMZM2G344911 or GRMZM2G059361 or GRMZM2G344911 or LOC100272980 or GRMZM2G344911 or LOC100272980 or GRMZM2G344911 or LOC100272665 or GRMZM2G344911 or LOC103639250 or GRMZM2G344911 or LOC100282854 or GRMZM2G344911 or LOC100384630 or GRMZM2G344911 or LOC100381485 or GRMZM2G344911 or LOC103633384 or GRMZM2G344911 or LOC100216664 or GRMZM2G344911 or LOC100280106 or GRMZM2G344911 or LOC103629782 or GRMZM2G344911 or LOC100273876 or GRMZM2G344911 or LOC100282128 or GRMZM2G344911 or LOC100284029 or GRMZM2G344911 or LOC100274506 or GRMZM2G344911 or LOC100277072 or GRMZM2G344911 or gl8 or GRMZM2G344911 or LOC542459 or GRMZM2G344911 or LOC542364 or GRMZM2G344911 or LOC100382854 or GRMZM2G344911 or LOC103653730 or GRMZM2G344911 or LOC100272578 or GRMZM2G344911 or GRMZM2G005107 or GRMZM2G344911 or LOC100191925 or GRMZM2G344911 or LOC100286255 or GRMZM2G344911 or LOC103646607 or GRMZM2G344911 or LOC103646611 or GRMZM2G344911 or LOC100282413 or GRMZM2G344911 or LOC103648195 or GRMZM2G344911 or LOC103648197 or GRMZM2G344911 or LOC100273217 or GRMZM2G344911 or LOC100193894 or GRMZM2G344911 or LOC100282692 or GRMZM2G344911 or ts2 or GRMZM2G344911 or LOC100192507 or GRMZM2G344911 or LOC100272357 or GRMZM2G344911 or LOC100383565 or GRMZM2G344911 or LOC100286139 or GRMZM2G344911 or LOC542363 or GRMZM2G344911 or LOC103644286 or GRMZM2G445384 or LOC100284583 or GRMZM2G445384 or GRMZM2G316789 or GRMZM2G445384 or LOC103653744 or GRMZM2G445384 or LOC100281855 or GRMZM2G445384 or LOC103655008 or GRMZM2G445384 or LOC103650303 or GRMZM2G445384 or LOC100273624 or GRMZM2G445384 or GRMZM2G358051 or GRMZM2G445384 or LOC100383092 or GRMZM2G445384 or GRMZM2G118183 or GRMZM2G445384 or GRMZM2G416110 or GRMZM2G445384 or LOC100273168 or GRMZM2G445384 or LOC103504713 or GRMZM2G445384 or GRMZM2G059361 or GRMZM2G445384 or LOC100272980 or GRMZM2G445384 or LOC100272980 or GRMZM2G445384 or LOC100272665 or GRMZM2G445384 or LOC103639250 or GRMZM2G445384 or LOC100282854 or GRMZM2G445384 or LOC100384630 or GRMZM2G445384 or LOC100381485 or GRMZM2G445384 or LOC103633384 or GRMZM2G445384 or LOC100216664 or GRMZM2G445384 or LOC100280106 or GRMZM2G445384 or LOC103629782 or GRMZM2G445384 or LOC100273876 or GRMZM2G445384 or LOC100282128 or GRMZM2G445384 or LOC100284029 or GRMZM2G445384 or LOC100274506 or GRMZM2G445384 or LOC100277072 or GRMZM2G445384 or gl8 or GRMZM2G445384 or LOC542459 or GRMZM2G445384 or LOC542364 or GRMZM2G445384 or LOC100382854 or GRMZM2G445384 or LOC103653730 or GRMZM2G445384 or LOC100272578 or GRMZM2G445384 or GRMZM2G005107 or GRMZM2G445384 or LOC100191925 or GRMZM2G445384 or LOC100286255 or GRMZM2G445384 or LOC103646607 or GRMZM2G445384 or LOC103646611 or GRMZM2G445384 or LOC100282413 or GRMZM2G445384 or LOC103648195 or GRMZM2G445384 or LOC103648197 or GRMZM2G445384 or LOC100273217 or GRMZM2G445384 or LOC100193894 or GRMZM2G445384 or LOC100282692 or GRMZM2G445384 or ts2 or GRMZM2G445384 or LOC100192507 or GRMZM2G445384 or LOC100272357 or GRMZM2G445384 or LOC100383565 or GRMZM2G445384 or LOC100286139 or GRMZM2G445384 or LOC542363 or GRMZM2G445384 or LOC103644286 or LOC100284583 or GRMZM2G316789 or LOC100284583 or LOC103653744 or LOC100284583 or LOC100281855 or LOC100284583 or LOC103655008 or LOC100284583 or LOC103650303 or LOC100284583 or LOC100273624 or LOC100284583 or GRMZM2G358051 or LOC100284583 or LOC100383092 or LOC100284583 or GRMZM2G118183 or LOC100284583 or GRMZM2G416110 or LOC100284583 or LOC100273168 or LOC100284583 or LOC103504713 or LOC100284583 or GRMZM2G059361 or LOC100284583 or LOC100272980 or LOC100284583 or LOC100272980 or LOC100284583 or LOC100272665 or LOC100284583 or LOC103639250 or LOC100284583 or LOC100282854 or LOC100284583 or LOC100384630 or LOC100284583 or LOC100381485 or LOC100284583 or LOC103633384 or LOC100284583 or LOC100216664 or LOC100284583 or LOC100280106 or LOC100284583 or LOC103629782 or LOC100284583 or LOC100273876 or LOC100284583 or LOC100282128 or LOC100284583 or LOC100284029 or LOC100284583 or LOC100274506 or LOC100284583 or LOC100277072 or LOC100284583 or gl8 or LOC100284583 or LOC542459 or LOC100284583 or LOC542364 or LOC100284583 or LOC100382854 or LOC100284583 or LOC103653730 or LOC100284583 or LOC100272578 or LOC100284583 or GRMZM2G005107 or LOC100284583 or LOC100191925 or LOC100284583 or LOC100286255 or LOC100284583 or LOC103646607 or LOC100284583 or LOC103646611 or LOC100284583 or LOC100282413 or LOC100284583 or LOC103648195 or LOC100284583 or LOC103648197 or LOC100284583 or LOC100273217 or LOC100284583 or LOC100193894 or LOC100284583 or LOC100282692 or LOC100284583 or ts2 or LOC100284583 or LOC100192507 or LOC100284583 or LOC100272357 or LOC100284583 or LOC100383565 or LOC100284583 or LOC100286139 or LOC100284583 or LOC542363 or LOC100284583 or LOC103644286 or GRMZM2G316789 or LOC103653744 or GRMZM2G316789 or LOC100281855 or GRMZM2G316789 or LOC103655008 or GRMZM2G316789 or LOC103650303 or GRMZM2G316789 or LOC100273624 or GRMZM2G316789 or GRMZM2G358051 or GRMZM2G316789 or LOC100383092 or GRMZM2G316789 or GRMZM2G118183 or GRMZM2G316789 or GRMZM2G416110 or GRMZM2G316789 or LOC100273168 or GRMZM2G316789 or LOC103504713 or GRMZM2G316789 or GRMZM2G059361 or GRMZM2G316789 or LOC100272980 or GRMZM2G316789 or LOC100272980 or GRMZM2G316789 or LOC100272665 or GRMZM2G316789 or LOC103639250 or GRMZM2G316789 or LOC100282854 or GRMZM2G316789 or LOC100384630 or GRMZM2G316789 or LOC100381485 or GRMZM2G316789 or LOC103633384 or GRMZM2G316789 or LOC100216664 or GRMZM2G316789 or LOC100280106 or GRMZM2G316789 or LOC103629782 or GRMZM2G316789 or LOC100273876 or GRMZM2G316789 or LOC100282128 or GRMZM2G316789 or LOC100284029 or GRMZM2G316789 or LOC100274506 or GRMZM2G316789 or LOC100277072 or GRMZM2G316789 or gl8 or GRMZM2G316789 or LOC542459 or GRMZM2G316789 or LOC542364 or GRMZM2G316789 or LOC100382854 or GRMZM2G316789 or LOC103653730 or GRMZM2G316789 or LOC100272578 or GRMZM2G316789 or GRMZM2G005107 or GRMZM2G316789 or LOC100191925 or GRMZM2G316789 or LOC100286255 or GRMZM2G316789 or LOC103646607 or GRMZM2G316789 or LOC103646611 or GRMZM2G316789 or LOC100282413 or GRMZM2G316789 or LOC103648195 or GRMZM2G316789 or LOC103648197 or GRMZM2G316789 or LOC100273217 or GRMZM2G316789 or LOC100193894 or GRMZM2G316789 or LOC100282692 or GRMZM2G316789 or ts2 or GRMZM2G316789 or LOC100192507 or GRMZM2G316789 or LOC100272357 or GRMZM2G316789 or LOC100383565 or GRMZM2G316789 or LOC100286139 or GRMZM2G316789 or LOC542363 or GRMZM2G316789 or LOC103644286 or LOC103653744 or LOC100281855 or LOC103653744 or LOC103655008 or LOC103653744 or LOC103650303 or LOC103653744 or LOC100273624 or LOC103653744 or GRMZM2G358051 or LOC103653744 or LOC100383092 or LOC103653744 or GRMZM2G118183 or LOC103653744 or GRMZM2G416110 or LOC103653744 or LOC100273168 or LOC103653744 or LOC103504713 or LOC103653744 or GRMZM2G059361 or LOC103653744 or LOC100272980 or LOC103653744 or LOC100272980 or LOC103653744 or LOC100272665 or LOC103653744 or LOC103639250 or LOC103653744 or LOC100282854 or LOC103653744 or LOC100384630 or LOC103653744 or LOC100381485 or LOC103653744 or LOC103633384 or LOC103653744 or LOC100216664 or LOC103653744 or LOC100280106 or LOC103653744 or LOC103629782 or LOC103653744 or LOC100273876 or LOC103653744 or LOC100282128 or LOC103653744 or LOC100284029 or LOC103653744 or LOC100274506 or LOC103653744 or LOC100277072 or LOC103653744 or gl8 or LOC103653744 or LOC542459 or LOC103653744 or LOC542364 or LOC103653744 or LOC100382854 or LOC103653744 or LOC103653730 or LOC103653744 or LOC100272578 or LOC103653744 or GRMZM2G005107 or LOC103653744 or LOC100191925 or LOC103653744 or LOC100286255 or LOC103653744 or LOC103646607 or LOC103653744 or LOC103646611 or LOC103653744 or LOC100282413 or LOC103653744 or LOC103648195 or LOC103653744 or LOC103648197 or LOC103653744 or LOC100273217 or LOC103653744 or LOC100193894 or LOC103653744 or LOC100282692 or LOC103653744 or ts2 or LOC103653744 or LOC100192507 or LOC103653744 or LOC100272357 or LOC103653744 or LOC100383565 or LOC103653744 or LOC100286139 or LOC103653744 or LOC542363 or LOC103653744 or LOC103644286 or LOC100281855 or LOC103655008 or LOC100281855 or LOC103650303 or LOC100281855 or LOC100273624 or LOC100281855 or GRMZM2G358051 or LOC100281855 or LOC100383092 or LOC100281855 or GRMZM2G118183 or LOC100281855 or GRMZM2G416110 or LOC100281855 or LOC100273168 or LOC100281855 or LOC103504713 or LOC100281855 or GRMZM2G059361 or LOC100281855 or LOC100272980 or LOC100281855 or LOC100272980 or LOC100281855 or LOC100272665 or LOC100281855 or LOC103639250 or LOC100281855 or LOC100282854 or LOC100281855 or LOC100384630 or LOC100281855 or LOC100381485 or LOC100281855 or LOC103633384 or LOC100281855 or LOC100216664 or LOC100281855 or LOC100280106 or LOC100281855 or LOC103629782 or LOC100281855 or LOC100273876 or LOC100281855 or LOC100282128 or LOC100281855 or LOC100284029 or LOC100281855 or LOC100274506 or LOC100281855 or LOC100277072 or LOC100281855 or gl8 or LOC100281855 or LOC542459 or LOC100281855 or LOC542364 or LOC100281855 or LOC100382854 or LOC100281855 or LOC103653730 or LOC100281855 or LOC100272578 or LOC100281855 or GRMZM2G005107 or LOC100281855 or LOC100191925 or LOC100281855 or LOC100286255 or LOC100281855 or LOC103646607 or LOC100281855 or LOC103646611 or LOC100281855 or LOC100282413 or LOC100281855 or LOC103648195 or LOC100281855 or LOC103648197 or LOC100281855 or LOC100273217 or LOC100281855 or LOC100193894 or LOC100281855 or LOC100282692 or LOC100281855 or ts2 or LOC100281855 or LOC100192507 or LOC100281855 or LOC100272357 or LOC100281855 or LOC100383565 or LOC100281855 or LOC100286139 or LOC100281855 or LOC542363 or LOC100281855 or LOC103644286 or LOC103655008 or LOC103650303 or LOC103655008 or LOC100273624 or LOC103655008 or GRMZM2G358051 or LOC103655008 or LOC100383092 or LOC103655008 or GRMZM2G118183 or LOC103655008 or GRMZM2G416110 or LOC103655008 or LOC100273168 or LOC103655008 or LOC103504713 or LOC103655008 or GRMZM2G059361 or LOC103655008 or LOC100272980 or LOC103655008 or LOC100272980 or LOC103655008 or LOC100272665 or LOC103655008 or LOC103639250 or LOC103655008 or LOC100282854 or LOC103655008 or LOC100384630 or LOC103655008 or LOC100381485 or LOC103655008 or LOC103633384 or LOC103655008 or LOC100216664 or LOC103655008 or LOC100280106 or LOC103655008 or LOC103629782 or LOC103655008 or LOC100273876 or LOC103655008 or LOC100282128 or LOC103655008 or LOC100284029 or LOC103655008 or LOC100274506 or LOC103655008 or LOC100277072 or LOC103655008 or gl8 or LOC103655008 or LOC542459 or LOC103655008 or LOC542364 or LOC103655008 or LOC100382854 or LOC103655008 or LOC103653730 or LOC103655008 or LOC100272578 or LOC103655008 or GRMZM2G005107 or LOC103655008 or LOC100191925 or LOC103655008 or LOC100286255 or LOC103655008 or LOC103646607 or LOC103655008 or LOC103646611 or LOC103655008 or LOC100282413 or LOC103655008 or LOC103648195 or LOC103655008 or LOC103648197 or LOC103655008 or LOC100273217 or LOC103655008 or LOC100193894 or LOC103655008 or LOC100282692 or LOC103655008 or ts2 or LOC103655008 or LOC100192507 or LOC103655008 or LOC100272357 or LOC103655008 or LOC100383565 or LOC103655008 or LOC100286139 or LOC103655008 or LOC542363 or LOC103655008 or LOC103644286 or LOC103650303 or LOC100273624 or LOC103650303 or GRMZM2G358051 or LOC103650303 or LOC100383092 or LOC103650303 or GRMZM2G118183 or LOC103650303 or GRMZM2G416110 or LOC103650303 or LOC100273168 or LOC103650303 or LOC103504713 or LOC103650303 or GRMZM2G059361 or LOC103650303 or LOC100272980 or LOC103650303 or LOC100272980 or LOC103650303 or LOC100272665 or LOC103650303 or LOC103639250 or LOC103650303 or LOC100282854 or LOC103650303 or LOC100384630 or LOC103650303 or LOC100381485 or LOC103650303 or LOC103633384 or LOC103650303 or LOC100216664 or LOC103650303 or LOC100280106 or LOC103650303 or LOC103629782 or LOC103650303 or LOC100273876 or LOC103650303 or LOC100282128 or LOC103650303 or LOC100284029 or LOC103650303 or LOC100274506 or LOC103650303 or LOC100277072 or LOC103650303 or gl8 or LOC103650303 or LOC542459 or LOC103650303 or LOC542364 or LOC103650303 or LOC100382854 or LOC103650303 or LOC103653730 or LOC103650303 or LOC100272578 or LOC103650303 or GRMZM2G005107 or LOC103650303 or LOC100191925 or LOC103650303 or LOC100286255 or LOC103650303 or LOC103646607 or LOC103650303 or LOC103646611 or LOC103650303 or LOC100282413 or LOC103650303 or LOC103648195 or LOC103650303 or LOC103648197 or LOC103650303 or LOC100273217 or LOC103650303 or LOC100193894 or LOC103650303 or LOC100282692 or LOC103650303 or ts2 or LOC103650303 or LOC100192507 or LOC103650303 or LOC100272357 or LOC103650303 or LOC100383565 or LOC103650303 or LOC100286139 or LOC103650303 or LOC542363 or LOC103650303 or LOC103644286 or LOC100273624 or GRMZM2G358051 or LOC100273624 or LOC100383092 or LOC100273624 or GRMZM2G118183 or LOC100273624 or GRMZM2G416110 or LOC100273624 or LOC100273168 or LOC100273624 or LOC103504713 or LOC100273624 or GRMZM2G059361 or LOC100273624 or LOC100272980 or LOC100273624 or LOC100272980 or LOC100273624 or LOC100272665 or LOC100273624 or LOC103639250 or LOC100273624 or LOC100282854 or LOC100273624 or LOC100384630 or LOC100273624 or LOC100381485 or LOC100273624 or LOC103633384 or LOC100273624 or LOC100216664 or LOC100273624 or LOC100280106 or LOC100273624 or LOC103629782 or LOC100273624 or LOC100273876 or LOC100273624 or LOC100282128 or LOC100273624 or LOC100284029 or LOC100273624 or LOC100274506 or LOC100273624 or LOC100277072 or LOC100273624 or gl8 or LOC100273624 or LOC542459 or LOC100273624 or LOC542364 or LOC100273624 or LOC100382854 or LOC100273624 or LOC103653730 or LOC100273624 or LOC100272578 or LOC100273624 or GRMZM2G005107 or LOC100273624 or LOC100191925 or LOC100273624 or LOC100286255 or LOC100273624 or LOC103646607 or LOC100273624 or LOC103646611 or LOC100273624 or LOC100282413 or LOC100273624 or LOC103648195 or LOC100273624 or LOC103648197 or LOC100273624 or LOC100273217 or LOC100273624 or LOC100193894 or LOC100273624 or LOC100282692 or LOC100273624 or ts2 or LOC100273624 or LOC100192507 or LOC100273624 or LOC100272357 or LOC100273624 or LOC100383565 or LOC100273624 or LOC100286139 or LOC100273624 or LOC542363 or LOC100273624 or LOC103644286 or GRMZM2G358051 or LOC100383092 or GRMZM2G358051 or GRMZM2G118183 or GRMZM2G358051 or GRMZM2G416110 or GRMZM2G358051 or LOC100273168 or GRMZM2G358051 or LOC103504713 or GRMZM2G358051 or GRMZM2G059361 or GRMZM2G358051 or LOC100272980 or GRMZM2G358051 or LOC100272980 or GRMZM2G358051 or LOC100272665 or GRMZM2G358051 or LOC103639250 or GRMZM2G358051 or LOC100282854 or GRMZM2G358051 or LOC100384630 or GRMZM2G358051 or LOC100381485 or GRMZM2G358051 or LOC103633384 or GRMZM2G358051 or LOC100216664 or GRMZM2G358051 or LOC100280106 or GRMZM2G358051 or LOC103629782 or GRMZM2G358051 or LOC100273876 or GRMZM2G358051 or LOC100282128 or GRMZM2G358051 or LOC100284029 or GRMZM2G358051 or LOC100274506 or GRMZM2G358051 or LOC100277072 or GRMZM2G358051 or gl8 or GRMZM2G358051 or LOC542459 or GRMZM2G358051 or LOC542364 or GRMZM2G358051 or LOC100382854 or GRMZM2G358051 or LOC103653730 or GRMZM2G358051 or LOC100272578 or GRMZM2G358051 or GRMZM2G005107 or GRMZM2G358051 or LOC100191925 or GRMZM2G358051 or LOC100286255 or GRMZM2G358051 or LOC103646607 or GRMZM2G358051 or LOC103646611 or GRMZM2G358051 or LOC100282413 or GRMZM2G358051 or LOC103648195 or GRMZM2G358051 or LOC103648197 or GRMZM2G358051 or LOC100273217 or GRMZM2G358051 or LOC100193894 or GRMZM2G358051 or LOC100282692 or GRMZM2G358051 or ts2 or GRMZM2G358051 or LOC100192507 or GRMZM2G358051 or LOC100272357 or GRMZM2G358051 or LOC100383565 or GRMZM2G358051 or LOC100286139 or GRMZM2G358051 or LOC542363 or GRMZM2G358051 or LOC103644286 or LOC100383092 or GRMZM2G118183 or LOC100383092 or GRMZM2G416110 or LOC100383092 or LOC100273168 or LOC100383092 or LOC103504713 or LOC100383092 or GRMZM2G059361 or LOC100383092 or LOC100272980 or LOC100383092 or LOC100272980 or LOC100383092 or LOC100272665 or LOC100383092 or LOC103639250 or LOC100383092 or LOC100282854 or LOC100383092 or LOC100384630 or LOC100383092 or LOC100381485 or LOC100383092 or LOC103633384 or LOC100383092 or LOC100216664 or LOC100383092 or LOC100280106 or LOC100383092 or LOC103629782 or LOC100383092 or LOC100273876 or LOC100383092 or LOC100282128 or LOC100383092 or LOC100284029 or LOC100383092 or LOC100274506 or LOC100383092 or LOC100277072 or LOC100383092 or gl8 or LOC100383092 or LOC542459 or LOC100383092 or LOC542364 or LOC100383092 or LOC100382854 or LOC100383092 or LOC103653730 or LOC100383092 or LOC100272578 or LOC100383092 or GRMZM2G005107 or LOC100383092 or LOC100191925 or LOC100383092 or LOC100286255 or LOC100383092 or LOC103646607 or LOC100383092 or LOC103646611 or LOC100383092 or LOC100282413 or LOC100383092 or LOC103648195 or LOC100383092 or LOC103648197 or LOC100383092 or LOC100273217 or LOC100383092 or LOC100193894 or LOC100383092 or LOC100282692 or LOC100383092 or ts2 or LOC100383092 or LOC100192507 or LOC100383092 or LOC100272357 or LOC100383092 or LOC100383565 or LOC100383092 or LOC100286139 or LOC100383092 or LOC542363 or LOC100383092 or LOC103644286 or GRMZM2G118183 or GRMZM2G416110 or GRMZM2G118183 or LOC100273168 or GRMZM2G118183 or LOC103504713 or GRMZM2G118183 or GRMZM2G059361 or GRMZM2G118183 or LOC100272980 or GRMZM2G118183 or LOC100272980 or GRMZM2G118183 or LOC100272665 or GRMZM2G118183 or LOC103639250 or GRMZM2G118183 or LOC100282854 or GRMZM2G118183 or LOC100384630 or GRMZM2G118183 or LOC100381485 or GRMZM2G118183 or LOC103633384 or GRMZM2G118183 or LOC100216664 or GRMZM2G118183 or LOC100280106 or GRMZM2G118183 or LOC103629782 or GRMZM2G118183 or LOC100273876 or GRMZM2G118183 or LOC100282128 or GRMZM2G118183 or LOC100284029 or GRMZM2G118183 or LOC100274506 or GRMZM2G118183 or LOC100277072 or GRMZM2G118183 or gl8 or GRMZM2G118183 or LOC542459 or GRMZM2G118183 or LOC542364 or GRMZM2G118183 or LOC100382854 or GRMZM2G118183 or LOC103653730 or GRMZM2G118183 or LOC100272578 or GRMZM2G118183 or GRMZM2G005107 or GRMZM2G118183 or LOC100191925 or GRMZM2G118183 or LOC100286255 or GRMZM2G118183 or LOC103646607 or GRMZM2G118183 or LOC103646611 or GRMZM2G118183 or LOC100282413 or GRMZM2G118183 or LOC103648195 or GRMZM2G118183 or LOC103648197 or GRMZM2G118183 or LOC100273217 or GRMZM2G118183 or LOC100193894 or GRMZM2G118183 or LOC100282692 or GRMZM2G118183 or ts2 or GRMZM2G118183 or LOC100192507 or GRMZM2G118183 or LOC100272357 or GRMZM2G118183 or LOC100383565 or GRMZM2G118183 or LOC100286139 or GRMZM2G118183 or LOC542363 or GRMZM2G118183 or LOC103644286 or GRMZM2G416110 or LOC100273168 or GRMZM2G416110 or LOC103504713 or GRMZM2G416110 or GRMZM2G059361 or GRMZM2G416110 or LOC100272980 or GRMZM2G416110 or LOC100272980 or GRMZM2G416110 or LOC100272665 or GRMZM2G416110 or LOC103639250 or GRMZM2G416110 or LOC100282854 or GRMZM2G416110 or LOC100384630 or GRMZM2G416110 or LOC100381485 or GRMZM2G416110 or LOC103633384 or GRMZM2G416110 or LOC100216664 or GRMZM2G416110 or LOC100280106 or GRMZM2G416110 or LOC103629782 or GRMZM2G416110 or LOC100273876 or GRMZM2G416110 or LOC100282128 or GRMZM2G416110 or LOC100284029 or GRMZM2G416110 or LOC100274506 or GRMZM2G416110 or LOC100277072 or GRMZM2G416110 or gl8 or GRMZM2G416110 or LOC542459 or GRMZM2G416110 or LOC542364 or GRMZM2G416110 or LOC100382854 or GRMZM2G416110 or LOC103653730 or GRMZM2G416110 or LOC100272578 or GRMZM2G416110 or GRMZM2G005107 or GRMZM2G416110 or LOC100191925 or GRMZM2G416110 or LOC100286255 or GRMZM2G416110 or LOC103646607 or GRMZM2G416110 or LOC103646611 or GRMZM2G416110 or LOC100282413 or GRMZM2G416110 or LOC103648195 or GRMZM2G416110 or LOC103648197 or GRMZM2G416110 or LOC100273217 or GRMZM2G416110 or LOC100193894 or GRMZM2G416110 or LOC100282692 or GRMZM2G416110 or ts2 or GRMZM2G416110 or LOC100192507 or GRMZM2G416110 or LOC100272357 or GRMZM2G416110 or LOC100383565 or GRMZM2G416110 or LOC100286139 or GRMZM2G416110 or LOC542363 or GRMZM2G416110 or LOC103644286 or LOC100273168 or LOC103504713 or LOC100273168 or GRMZM2G059361 or LOC100273168 or LOC100272980 or LOC100273168 or LOC100272980 or LOC100273168 or LOC100272665 or LOC100273168 or LOC103639250 or LOC100273168 or LOC100282854 or LOC100273168 or LOC100384630 or LOC100273168 or LOC100381485 or LOC100273168 or LOC103633384 or LOC100273168 or LOC100216664 or LOC100273168 or LOC100280106 or LOC100273168 or LOC103629782 or LOC100273168 or LOC100273876 or LOC100273168 or LOC100282128 or LOC100273168 or LOC100284029 or LOC100273168 or LOC100274506 or LOC100273168 or LOC100277072 or LOC100273168 or gl8 or LOC100273168 or LOC542459 or LOC100273168 or LOC542364 or LOC100273168 or LOC100382854 or LOC100273168 or LOC103653730 or LOC100273168 or LOC100272578 or LOC100273168 or GRMZM2G005107 or LOC100273168 or LOC100191925 or LOC100273168 or LOC100286255 or LOC100273168 or LOC103646607 or LOC100273168 or LOC103646611 or LOC100273168 or LOC100282413 or LOC100273168 or LOC103648195 or LOC100273168 or LOC103648197 or LOC100273168 or LOC100273217 or LOC100273168 or LOC100193894 or LOC100273168 or LOC100282692 or LOC100273168 or ts2 or LOC100273168 or LOC100192507 or LOC100273168 or LOC100272357 or LOC100273168 or LOC100383565 or LOC100273168 or LOC100286139 or LOC100273168 or LOC542363 or LOC100273168 or LOC103644286 or LOC103504713 or GRMZM2G059361 or LOC103504713 or LOC100272980 or LOC103504713 or LOC100272980 or LOC103504713 or LOC100272665 or LOC103504713 or LOC103639250 or LOC103504713 or LOC100282854 or LOC103504713 or LOC100384630 or LOC103504713 or LOC100381485 or LOC103504713 or LOC103633384 or LOC103504713 or LOC100216664 or LOC103504713 or LOC100280106 or LOC103504713 or LOC103629782 or LOC103504713 or LOC100273876 or LOC103504713 or LOC100282128 or LOC103504713 or LOC100284029 or LOC103504713 or LOC100274506 or LOC103504713 or LOC100277072 or LOC103504713 or gl8 or LOC103504713 or LOC542459 or LOC103504713 or LOC542364 or LOC103504713 or LOC100382854 or LOC103504713 or LOC103653730 or LOC103504713 or LOC100272578 or LOC103504713 or GRMZM2G005107 or LOC103504713 or LOC100191925 or LOC103504713 or LOC100286255 or LOC103504713 or LOC103646607 or LOC103504713 or LOC103646611 or LOC103504713 or LOC100282413 or LOC103504713 or LOC103648195 or LOC103504713 or LOC103648197 or LOC103504713 or LOC100273217 or LOC103504713 or LOC100193894 or LOC103504713 or LOC100282692 or LOC103504713 or ts2 or LOC103504713 or LOC100192507 or LOC103504713 or LOC100272357 or LOC103504713 or LOC100383565 or LOC103504713 or LOC100286139 or LOC103504713 or LOC542363 or LOC103504713 or LOC103644286 or GRMZM2G059361 or LOC100272980 or GRMZM2G059361 or LOC100272980 or GRMZM2G059361 or LOC100272665 or GRMZM2G059361 or LOC103639250 or GRMZM2G059361 or LOC100282854 or GRMZM2G059361 or LOC100384630 or GRMZM2G059361 or LOC100381485 or GRMZM2G059361 or LOC103633384 or GRMZM2G059361 or LOC100216664 or GRMZM2G059361 or LOC100280106 or GRMZM2G059361 or LOC103629782 or GRMZM2G059361 or LOC100273876 or GRMZM2G059361 or LOC100282128 or GRMZM2G059361 or LOC100284029 or GRMZM2G059361 or LOC100274506 or GRMZM2G059361 or LOC100277072 or GRMZM2G059361 or gl8 or GRMZM2G059361 or LOC542459 or GRMZM2G059361 or LOC542364 or GRMZM2G059361 or LOC100382854 or GRMZM2G059361 or LOC103653730 or GRMZM2G059361 or LOC100272578 or GRMZM2G059361 or GRMZM2G005107 or GRMZM2G059361 or LOC100191925 or GRMZM2G059361 or LOC100286255 or GRMZM2G059361 or LOC103646607 or GRMZM2G059361 or LOC103646611 or GRMZM2G059361 or LOC100282413 or GRMZM2G059361 or LOC103648195 or GRMZM2G059361 or LOC103648197 or GRMZM2G059361 or LOC100273217 or GRMZM2G059361 or LOC100193894 or GRMZM2G059361 or LOC100282692 or GRMZM2G059361 or ts2 or GRMZM2G059361 or LOC100192507 or GRMZM2G059361 or LOC100272357 or GRMZM2G059361 or LOC100383565 or GRMZM2G059361 or LOC100286139 or GRMZM2G059361 or LOC542363 or GRMZM2G059361 or LOC103644286 or LOC100272980 or LOC100272980 or LOC100272980 or LOC100272665 or LOC100272980 or LOC103639250 or LOC100272980 or LOC100282854 or LOC100272980 or LOC100384630 or LOC100272980 or LOC100381485 or LOC100272980 or LOC103633384 or LOC100272980 or LOC100216664 or LOC100272980 or LOC100280106 or LOC100272980 or LOC103629782 or LOC100272980 or LOC100273876 or LOC100272980 or LOC100282128 or LOC100272980 or LOC100284029 or LOC100272980 or LOC100274506 or LOC100272980 or LOC100277072 or LOC100272980 or gl8 or LOC100272980 or LOC542459 or LOC100272980 or LOC542364 or LOC100272980 or LOC100382854 or LOC100272980 or LOC103653730 or LOC100272980 or LOC100272578 or LOC100272980 or GRMZM2G005107 or LOC100272980 or LOC100191925 or LOC100272980 or LOC100286255 or LOC100272980 or LOC103646607 or LOC100272980 or LOC103646611 or LOC100272980 or LOC100282413 or LOC100272980 or LOC103648195 or LOC100272980 or LOC103648197 or LOC100272980 or LOC100273217 or LOC100272980 or LOC100193894 or LOC100272980 or LOC100282692 or LOC100272980 or ts2 or LOC100272980 or LOC100192507 or LOC100272980 or LOC100272357 or LOC100272980 or LOC100383565 or LOC100272980 or LOC100286139 or LOC100272980 or LOC542363 or LOC100272980 or LOC103644286 or LOC100272980 or LOC100272665 or LOC100272980 or LOC103639250 or LOC100272980 or LOC100282854 or LOC100272980 or LOC100384630 or LOC100272980 or LOC100381485 or LOC100272980 or LOC103633384 or LOC100272980 or LOC100216664 or LOC100272980 or LOC100280106 or LOC100272980 or LOC103629782 or LOC100272980 or LOC100273876 or LOC100272980 or LOC100282128 or LOC100272980 or LOC100284029 or LOC100272980 or LOC100274506 or LOC100272980 or LOC100277072 or LOC100272980 or gl8 or LOC100272980 or LOC542459 or LOC100272980 or LOC542364 or LOC100272980 or LOC100382854 or LOC100272980 or LOC103653730 or LOC100272980 or LOC100272578 or LOC100272980 or GRMZM2G005107 or LOC100272980 or LOC100191925 or LOC100272980 or LOC100286255 or LOC100272980 or LOC103646607 or LOC100272980 or LOC103646611 or LOC100272980 or
(continued) LOC100282413 or LOC100272980 or LOC103648195 or LOC100272980 or LOC103648197 or LOC100272980 or LOC100273217 or LOC100272980 or LOC100193894 or LOC100272980 or LOC100282692 or LOC100272980 or ts2 or LOC100272980 | -
MR00285[c] | 2 H2O + NADP + (S)-2,3,4,5-Tetrahydropyridine-2-Carboxylate ⇌ L-2-Aminoadipate + H+ + NADPH |  Bundle sheath cytosol | - | LOC100282748 | -
MR00285[d] | 2 H2O + NADP + (S)-2,3,4,5-Tetrahydropyridine-2-Carboxylate ⇌ L-2-Aminoadipate + H+ + NADPH |  Mesophyll cytosol | - | LOC100282748 | -
MR00286[q] | 7,8-dihydromonapterin ⇌ 2-Amino-4-Hydroxy-6-Hydroxymethyl-7,8-Dihydropteridine + Glycolaldehyde |  Mesophyll cytosol | - | AC190560.2_FGP002 or LOC103643202 or AC190560.2_FGP002 or LOC100280848 or LOC103643202 or LOC100280848 | -
MR00287[c] | 3-Alpha(S)-Strictosidine → 2 H2O + CO2 + Strictosamide |  Bundle sheath cytosol | - | - | -
MR00926[c] | Strictosamide → Camptothecin |  Bundle sheath cytosol | - | - | -
MR00287[d] | 3-Alpha(S)-Strictosidine → 2 H2O + CO2 + Strictosamide |  Mesophyll cytosol | - | - | -
MR00926[d] | Strictosamide → Camptothecin |  Mesophyll cytosol | - | - | -
MR00288[d] | FAD + (S)-Scoulerine → FADH2 + dehydroscoulerine |  Mesophyll cytosol | - | LOC100282250 | -